C_acetobutylicum (DriesClose/Validation-PaRMMoSaHN): mycobacterial sulfolipid biosynthesis
Organism: an organism or community that the file does not name
6 reactions and 3 genes.

reaction | equation | compartment | EC | gene rule | PMID
Dodecanoyl-[acyl-carrier-protein] hydrolase | H2O + Dodecanoyl-ACP → H+ + ACP + ddca | cytosol | 3.1.2.21 | BCPNCO_05400 or BCPNCO_11485 or BCPNCO_18680 | -
fatty-acyl-ACP hydrolase | H2O + Decanoyl-ACP → H+ + ACP + Decanoate | cytosol | 3.1.2.14 | - | -
fatty-acyl-ACP hydrolase | H2O + Myristoyl-ACP → H+ + ACP + Myristic acid | cytosol | 3.1.2.14 | - | -
fatty-acyl-ACP hydrolase | H2O + Octanoyl-ACP → H+ + ACP + octanoate | cytosol | 3.1.2.14 | - | -
fatty-acyl-ACP hydrolase | H2O + Octadecanoyl-ACP → H+ + ACP + ocdca | cytosol | 3.1.2.14 | - | -
RXN-9548 | H2O + Stearoyl-[acyl-carrier protein] → H+ + ACP + ocdca | cytosol | 3.1.2.14 | - | -

Genes: BCPNCO_05400, BCPNCO_11485, BCPNCO_18680